One subsystem of AGORA 1.03 Acinetobacter haemolyticus NIPH 261, a genome-scale metabolic model of Acinetobacter haemolyticus NIPH 261: 3 reactions and 5 genes.

1. Cytochrome Cbb3 oxidase (Ubiquinol)
   4 proton [cytosol] + 0.5 O2 [cytosol] + Ubiquinol-8 [cytosol] => Water [cytosol] + 4 proton [extracellular space] + Ubiquinone-8 [cytosol]
   Genes: 1217986.3.peg.2412 and 1217986.3.peg.2413 and 1217986.3.peg.2414 and 1217986.3.peg.2415

2. Cytochrome oxidase, proton pump (Menaquinol)
   4 proton [cytosol] + Menaquinol 8 [cytosol] + 0.5 O2 [cytosol] => Water [cytosol] + 4 proton [extracellular space] + Menaquinone 8 [cytosol]
   Genes: 1217986.3.peg.2412 and 1217986.3.peg.2413 and 1217986.3.peg.2414 and 1217986.3.peg.2415

3. Inorganic Diphosphatase, EC 3.6.1.1
   Water + Diphosphate => proton + 2 hydrogenphosphate  (cytosol)
   Genes: g.31235.CDS.87

Genes: 1217986.3.peg.2412, 1217986.3.peg.2413, 1217986.3.peg.2414, 1217986.3.peg.2415, g.31235.CDS.87

Subsystem: Oxidative phosphorylation